AGORA2 Bifidobacterium longum infantis 157F NC: Pentose phosphate pathway
Organism: Bifidobacterium longum infantis 157F NC
19 reactions and 16 genes.

1. Deoxyribokinase, EC 2.7.1.15
   ATP + 2-deoxy-D-ribose => 2-deoxy-D-ribose 5-phosphate(2-) + ADP + H+  (cytosol)
   Genes: 565040.3.peg.1243 or 565040.3.peg.1575 or 565040.3.peg.1585

2. 2-dehydro-3-deoxy-phosphogluconate aldolase, EC 4.1.2.14
   2-Dehydro-3-deoxy-D-gluconate 6-phosphate => Glyceraldehyde 3-phosphate + Pyruvate  (cytosol)

3. Transaldolase, EC 2.2.1.2
   Glyceraldehyde 3-phosphate + Sedoheptulose 7-phosphate <=> D-Erythrose 4-phosphate + D-Fructose 6-phosphate  (cytosol)
   Genes: 565040.3.1118_41.peg

4. Sedoheptulose 1,7-bisphosphate D-glyceraldehyde-3-phosphate-lyase, EC 4.1.2.13
   Sedoheptulose 1,7-bisphosphate <=> Dihydroxyacetone phosphate + D-Erythrose 4-phosphate  (cytosol)
   Genes: 565040.3.peg.83

5. Transketolase, EC 2.2.1.1
   D-Erythrose 4-phosphate + D-xylulose 5-phosphate(2-) <=> D-Fructose 6-phosphate + Glyceraldehyde 3-phosphate  (cytosol)
   Genes: 565040.3.1117_42.peg

6. Transketolase, EC 2.2.1.1
   alpha-D-Ribose 5-phosphate + D-xylulose 5-phosphate(2-) <=> Glyceraldehyde 3-phosphate + Sedoheptulose 7-phosphate  (cytosol)
   Genes: 565040.3.1117_42.peg

7. beta-D-Glucose-6-phosphateNADP+ 1-oxoreductase, EC 1.1.1.49
   beta-D-glucose 6-phosphate + NADP+ <=> 6-phospho-D-glucono-1,5-lactone + H+ + NADPH  (cytosol)
   Genes: 565040.3.180_46.peg

8. 6-Phosphogluconolactonase, EC 3.1.1.31
   6-phospho-D-glucono-1,5-lactone + H2O => 6-Phospho-D-gluconate + H+  (cytosol)
   Genes: 565040.3.178_31.peg

9. Phosphogluconate Dehydrogenase, EC 1.1.1.351, 1.1.1.44
   6-Phospho-D-gluconate + NADP+ => CO2 + NADPH + D-ribulose 5-phosphate(2-)  (cytosol)
   Genes: 565040.3.177_18.peg

10. Ribulose 5-Phosphate 3-Epimerase, EC 5.1.3.1
   D-ribulose 5-phosphate(2-) <=> D-xylulose 5-phosphate(2-)  (cytosol)
   Genes: 565040.3.peg.1024

11. XU5PG3PL
   phosphate + D-xylulose 5-phosphate(2-) => Acetyl phosphate + Glyceraldehyde 3-phosphate + H2O  (cytosol)

12. Ribose-5-Phosphate Isomerase, EC 5.3.1.6
   alpha-D-Ribose 5-phosphate <=> D-ribulose 5-phosphate(2-)  (cytosol)
   Genes: 565040.3.1748_39.peg

13. glucose 6-phosphate dehydrogenase
   D-Glucose 6-phosphate + NADP+ => 6-phospho-D-glucono-1,5-lactone + H+ + NADPH  (cytosol)
   Genes: 565040.3.180_46.peg

14. gluconokinase, EC 2.7.1.12
   ATP + D-gluconate => 6-Phospho-D-gluconate + ADP + H+  (cytosol)
   Genes: 565040.3.peg.20

15. Ribokinase, EC 2.7.1.15
   ATP + D-ribose => ADP + H+ + alpha-D-Ribose 5-phosphate  (cytosol)
   Genes: 565040.3.peg.1243 or 565040.3.peg.1575 or 565040.3.peg.1585

16. Phosphoribosylpyrophosphate Synthetase, EC 2.7.6.1
   ATP + alpha-D-Ribose 5-phosphate <=> AMP + H+ + 5-Phospho-alpha-D-ribose 1-diphosphate  (cytosol)
   Genes: 565040.3.peg.203 or 565040.3.peg.689

17. D-Ribulokinase, EC 2.7.1.47
   ATP + D-ribulose => ADP + H+ + D-ribulose 5-phosphate(2-)  (cytosol)
   Genes: 565040.3.peg.346

18. L-ribulokinase (L-ribulose), EC 2.7.1.16
   ATP + L-Ribulose => ADP + H+ + L-Ribulose 5-phosphate  (cytosol)
   Genes: 565040.3.peg.346

19. Xylulokinase, EC 2.7.1.17
   ATP + D-xylulose => ADP + H+ + D-xylulose 5-phosphate(2-)  (cytosol)
   Genes: 565040.3.peg.1652